# Pyrimidine metabolism - Listeria ivanovii subsp. londoniensis WSLC 30151
KEGG pathway lio00240
Organism: Listeria ivanovii subsp. londoniensis WSLC 30151 (Prokaryotes > Bacteria > Bacilli > Listeria)
Genes are placed on KEGG's reference pathway by orthology. The organism may not use every step.
Class: Metabolism > Nucleotide metabolism

[Pyrimidine deoxyribonucleotide biosynthesis, UDP => dTTP (module M00938, complete in this genome)]
1) UDP => dUDP. dUDP + Thioredoxin disulfide + H2O <=> Thioredoxin + UDP (R02018, EC 1.17.4.1). Catalysed by ribonucleoside-diphosphate reductase alpha chain: JL53_11945; ribonucleoside-diphosphate reductase beta chain: JL53_11940.
2) dUDP <=> dUTP. ATP + dUDP <=> ADP + dUTP (R02331, EC 2.7.4.6). Catalysed by nucleoside-diphosphate kinase: JL53_10730.
3) dUTP => dUMP. dUTP + H2O <=> dUMP + Diphosphate (R02100, EC 3.6.1.23). Catalysed by dUTP diphosphatase: JL53_09435.
4) dUMP => dTMP. dUMP + 5,10-Methylenetetrahydrofolate <=> Dihydrofolate + dTMP (R02101, EC 2.1.1.45). Catalysed by thymidylate synthase: JL53_10450.
5) dTMP => dTDP. ATP + dTMP <=> ADP + dTDP (R02094, EC 2.7.4.9). Catalysed by dTMP kinase: JL53_14595.
6) dTDP <=> dTTP. ATP + dTDP <=> ADP + dTTP (R02093, EC 2.7.4.6). Catalysed by nucleoside-diphosphate kinase: JL53_10730.

[Pyrimidine ribonucleotide biosynthesis, UMP => UDP/UTP,CDP/CTP (module M00052, complete in this genome)]
1) UMP <=> UDP. ATP + UMP <=> ADP + UDP (R00158, EC 2.7.4.22). Catalysed by uridylate kinase: pyrH (JL53_07345).
2) UDP <=> UTP. ATP + UDP <=> ADP + UTP (R00156, EC 2.7.4.6). Catalysed by nucleoside-diphosphate kinase: JL53_10730.
3) UTP => CTP. ATP + UTP + Ammonia <=> ADP + Orthophosphate + CTP (R00571, EC 6.3.4.2). Catalysed by CTP synthase: JL53_13710. Alternatively: ATP + UTP + L-Glutamine + H2O <=> ADP + Orthophosphate + CTP + L-Glutamate (R00573, EC 6.3.4.2). Catalysed by CTP synthase: JL53_13710.
4) CTP <=> CDP. ATP + CDP <=> ADP + CTP (R00570, EC 2.7.4.6). Catalysed by nucleoside-diphosphate kinase: JL53_10730.

[Deoxyribonucleotide biosynthesis, ADP/GDP/CDP/UDP => dATP/dGTP/dCTP/dUTP (module M00053, complete in this genome)]
1) ADP => dADP. dADP + Thioredoxin disulfide + H2O <=> Thioredoxin + ADP (R02017, EC 1.17.4.1). Catalysed by ribonucleoside-diphosphate reductase alpha chain: JL53_11945; ribonucleoside-diphosphate reductase beta chain: JL53_11940.
2) dADP => dATP. ATP + dADP <=> ADP + dATP (R01137, EC 2.7.4.6). Catalysed by nucleoside-diphosphate kinase: JL53_10730.
3) New starting compound: GDP => dGDP. dGDP + Thioredoxin disulfide + H2O <=> GDP + Thioredoxin (R02019, EC 1.17.4.1). Catalysed by ribonucleoside-diphosphate reductase alpha chain: JL53_11945; ribonucleoside-diphosphate reductase beta chain: JL53_11940.
4) dGDP => dGTP. ATP + dGDP <=> ADP + dGTP (R01857, EC 2.7.4.6). Catalysed by nucleoside-diphosphate kinase: JL53_10730.
5) New starting compound: CDP => dCDP. dCDP + Thioredoxin disulfide + H2O <=> Thioredoxin + CDP (R02024, EC 1.17.4.1). Catalysed by ribonucleoside-diphosphate reductase alpha chain: JL53_11945; ribonucleoside-diphosphate reductase beta chain: JL53_11940.
6) dCDP <=> dCTP. ATP + dCDP <=> ADP + dCTP (R02326, EC 2.7.4.6). Catalysed by nucleoside-diphosphate kinase: JL53_10730.
7) New starting compound: UDP => dUDP. Reaction R02018 (JL53_11945, JL53_11940), as in step 1 of module M00938.
8) dUDP <=> dUTP. Reaction R02331 (JL53_10730), as in step 2 of module M00938.

[De novo pyrimidine biosynthesis, glutamine (+ PRPP) => UMP (module M00051, partly present)]
1) L-Glutamine => Carbamoyl phosphate. 2 ATP + L-Glutamine + HCO3- + H2O <=> 2 ADP + Orthophosphate + L-Glutamate + Carbamoyl phosphate (R00575, EC 6.3.5.5). Catalysed by carbamoyl-phosphate synthase large subunit: JL53_10245; carbamoyl-phosphate synthase small subunit: JL53_10250.
2) Carbamoyl phosphate => N-Carbamoyl-L-aspartate. Carbamoyl phosphate + L-Aspartate <=> Orthophosphate + N-Carbamoyl-L-aspartate (R01397, EC 2.1.3.2). Catalysed by aspartate carbamoyltransferase catalytic subunit: JL53_10260.
3) N-Carbamoyl-L-aspartate <=> (S)-Dihydroorotate. (S)-Dihydroorotate + H2O <=> N-Carbamoyl-L-aspartate (R01993, EC 3.5.2.3). Catalysed by dihydroorotase: JL53_10255.
4) (S)-Dihydroorotate <=> Orotate. (S)-Dihydroorotate + NAD+ <=> Orotate + H+ + NADH (R01869, EC 1.3.1.14). Catalysed by dihydroorotate dehydrogenase electron transfer subunit: JL53_10240; dihydroorotate dehydrogenase (NAD+) catalytic subunit: JL53_10235.
5) Orotate + 5-Phospho-alpha-D-ribose 1-diphosphate <=> Orotidine 5'-phosphate. Orotidine 5'-phosphate + Diphosphate <=> Orotate + 5-Phospho-alpha-D-ribose 1-diphosphate (R01870, EC 2.4.2.10). Catalysed by orotate phosphoribosyltransferase: JL53_10225.
6) Orotidine 5'-phosphate => UMP. Orotidine 5'-phosphate <=> UMP + CO2 (R00965, EC 4.1.1.23). Catalysed by orotidine-5'-phosphate decarboxylase: JL53_10230.

[Further reactions]
  Uracil => UMP. UMP + Diphosphate <=> Uracil + 5-Phospho-alpha-D-ribose 1-diphosphate (R00966, EC 2.4.2.9). Catalysed by uracil phosphoribosyltransferase: upp (JL53_13590); pyrimidine operon attenuation protein / uracil phosphoribosyltransferase: JL53_10270.
  UMP => Uridine. UMP + H2O <=> Uridine + Orthophosphate (R00963, EC 3.1.3.5). Catalysed by 5'-nucleotidase: JL53_01115.
  Uridine => UMP. ATP + Uridine <=> ADP + UMP (R00964, EC 2.7.1.48). Catalysed by uridine kinase: JL53_08310.
  Uracil <=> Pseudouridine 5'-phosphate. Uracil + D-Ribose 5-phosphate <=> Pseudouridine 5'-phosphate + H2O (R01055, EC 4.2.1.70). Catalysed by pseudouridylate synthase: JL53_12540.
  Uridine => UMP. UTP + Uridine <=> UDP + UMP (R00967). Catalysed by uridine kinase: JL53_08310.
  Uridine => UMP. GTP + Uridine <=> GDP + UMP (R00968, EC 2.7.1.48). Catalysed by uridine kinase: JL53_08310.
  Uridine => UMP. ITP + Uridine <=> IDP + UMP (R00970). Catalysed by uridine kinase: JL53_08310.
  Uridine <=> Uracil. Uridine + Orthophosphate <=> Uracil + alpha-D-Ribose 1-phosphate (R01876, EC 2.4.2.2). Catalysed by pyrimidine-nucleoside phosphorylase: deoA (JL53_11055).
  Uridine => UMP. dGTP + Uridine <=> dGDP + UMP (R01880). Catalysed by uridine kinase: JL53_08310.
  Uridine => UMP. dTTP + Uridine <=> dTDP + UMP (R02097). Catalysed by uridine kinase: JL53_08310.
  Uridine => UMP. dCTP + Uridine <=> dCDP + UMP (R02327). Catalysed by uridine kinase: JL53_08310.
  Uridine => UMP. dUTP + Uridine <=> dUDP + UMP (R02332). Catalysed by uridine kinase: JL53_08310.
  dUMP => dUDP. ATP + dUMP <=> ADP + dUDP (R02098, EC 2.7.4.9). Catalysed by dTMP kinase: JL53_14595.
  dUMP => Deoxyuridine. dUMP + H2O <=> Deoxyuridine + Orthophosphate (R02102, EC 3.1.3.5). Catalysed by 5'-nucleotidase: JL53_01115.
  Deoxyuridine => dUMP. ATP + Deoxyuridine <=> ADP + dUMP (R02099, EC 2.7.1.21). Catalysed by thymidine kinase: JL53_13620.
  Deoxyuridine <=> Uracil. Deoxyuridine + Orthophosphate <=> Uracil + 2-Deoxy-D-ribose 1-phosphate (R02484, EC 2.4.2.2). Catalysed by pyrimidine-nucleoside phosphorylase: deoA.
  dTMP => Thymidine. dTMP + H2O <=> Thymidine + Orthophosphate (R01569, EC 3.1.3.5). Catalysed by 5'-nucleotidase: JL53_01115.
  Thymidine => dTMP. ATP + Thymidine <=> ADP + dTMP (R01567, EC 2.7.1.21). Catalysed by thymidine kinase: JL53_13620.
  Thymidine <=> Thymine + 2-Deoxy-D-ribose 1-phosphate. Thymidine + Orthophosphate <=> Thymine + 2-Deoxy-D-ribose 1-phosphate (R01570, EC 2.4.2.2). Catalysed by pyrimidine-nucleoside phosphorylase: deoA.
  UTP => dUTP. UTP + Formate <=> dUTP + CO2 + H2O (R11635, EC 1.1.98.6). Catalysed by ribonucleoside-triphosphate reductase (formate): JL53_01880.
  Cytosine <=> Cytidine. Cytidine + Orthophosphate <=> Cytosine + alpha-D-Ribose 1-phosphate (R02296, EC 2.4.2.2). Catalysed by pyrimidine-nucleoside phosphorylase: deoA.
  Cytidine => CMP. ATP + Cytidine <=> ADP + CMP (R00513, EC 2.7.1.48). Catalysed by uridine kinase: JL53_08310.
  CMP => Cytidine. CMP + H2O <=> Cytidine + Orthophosphate (R00511, EC 3.1.3.5). Catalysed by 5'-nucleotidase: JL53_01115.
  Cytidine => CMP. UTP + Cytidine <=> UDP + CMP (R00516). Catalysed by uridine kinase: JL53_08310.
  CMP <=> CDP. ATP + CMP <=> ADP + CDP (R00512, EC 2.7.4.25). Catalysed by CMP/dCMP kinase: JL53_10780.
  dCMP => dUMP. dCMP + H2O <=> dUMP + Ammonia (R01663, EC 3.5.4.12). Catalysed by dCMP deaminase: JL53_08240.
  dCMP => Deoxycytidine. dCMP + H2O <=> Deoxycytidine + Orthophosphate (R01664, EC 3.1.3.5). Catalysed by 5'-nucleotidase: JL53_01115.
  dCMP <=> dCDP. ATP + dCMP <=> ADP + dCDP (R01665, EC 2.7.4.25). Catalysed by CMP/dCMP kinase: JL53_10780.
  2'-Deoxy-5-hydroxymethylcytidine-5'-diphosphate => 2'-Deoxy-5-hydroxymethylcytidine-5'-triphosphate. 2'-Deoxy-5-hydroxymethylcytidine-5'-diphosphate + ATP <=> 2'-Deoxy-5-hydroxymethylcytidine-5'-triphosphate + ADP (R00139, EC 2.7.4.6). Catalysed by nucleoside-diphosphate kinase: JL53_10730.
  Deoxycytidine => Deoxyuridine. Deoxycytidine + H2O <=> Deoxyuridine + Ammonia (R02485, EC 3.5.4.5). Catalysed by cytidine deaminase: JL53_08140.
  Cytidine => CMP. GTP + Cytidine <=> GDP + CMP (R00517, EC 2.7.1.48). Catalysed by uridine kinase: JL53_08310.
  Cytidine => CMP. dATP + Cytidine <=> dADP + CMP (R01548). Catalysed by uridine kinase: JL53_08310.
  Cytidine => Uridine. Cytidine + H2O <=> Uridine + Ammonia (R01878, EC 3.5.4.5). Catalysed by cytidine deaminase: JL53_08140.
  Cytidine => CMP. dGTP + Cytidine <=> dGDP + CMP (R02091). Catalysed by uridine kinase: JL53_08310.
  Cytidine => CMP. dCTP + Cytidine <=> dCDP + CMP (R02371). Catalysed by uridine kinase: JL53_08310.
  Cytidine => CMP. dUTP + Cytidine <=> dUDP + CMP (R02372). Catalysed by uridine kinase: JL53_08310.
  CTP => dCTP. CTP + Formate <=> dCTP + CO2 + H2O (R11636, EC 1.1.98.6). Catalysed by ribonucleoside-triphosphate reductase (formate): JL53_01880.
  2',3'-Cyclic UMP => 3'-UMP. 2',3'-Cyclic UMP + H2O <=> 3'-UMP (R03538, EC 3.1.4.16). Catalysed by 2',3'-cyclic-nucleotide 2'-phosphodiesterase: JL53_07785.
  2',3'-Cyclic CMP => 3'-CMP. 2',3'-Cyclic CMP + H2O <=> 3'-CMP (R03929, EC 3.1.4.16). Catalysed by 2',3'-cyclic-nucleotide 2'-phosphodiesterase: JL53_07785.

[Modules complete in this genome]
  Pyrimidine ribonucleotide biosynthesis, UMP => UDP/UTP,CDP/CTP (M00052)
  Deoxyribonucleotide biosynthesis, ADP/GDP/CDP/UDP => dATP/dGTP/dCTP/dUTP (M00053)
  Pyrimidine deoxyribonucleotide biosynthesis, UDP => dTTP (M00938)
